Haemophilus_influenzae_Rd_KW20_SEED_model (yw595/SEED): Lysine Biosynthesis DAP Pathway
Organism: Haemophilus influenzae Rd KW20
6 reactions and 6 genes.

1. N-Succinyl-LL-2,6-diaminoheptanedioate amidohydrolase, EC 3.5.1.18
   H2O + N-Succinyl-L-2,6-diaminopimelate <-> Succinate + LL-2,6-Diaminopimelate  (cytosol)
   Genes: peg.99

2. LL-2,6-Diaminoheptanedioate 2-epimerase, EC 5.1.1.7
   LL-2,6-Diaminopimelate <-> meso-2,6-Diaminopimelate  (cytosol)
   Genes: peg.718

3. meso-2,6-Diaminoheptanedioate carboxy-lyase, EC 4.1.1.20
   H+ + meso-2,6-Diaminopimelate -> CO2 + L-Lysine  (cytosol)
   Genes: peg.695

4. Succinyl-CoA:2,3,4,5-tetrahydropyridine-2,6-dicarboxylate, EC 2.3.1.117
   H2O + Succinyl-CoA + tetrahydrodipicolinate <-> CoA + N-Succinyl-L-2-amino-6-oxopimelate  (cytosol)
   Genes: peg.1548

5. 2,3,4,5-Tetrahydrodipicolinate:NADP+ oxidoreductase, EC 1.3.1.26
   NADP + tetrahydrodipicolinate <-> NADPH + H+ + Dihydrodipicolinate  (cytosol)
   Genes: peg.1246

6. L-Aspartate-4-semialdehyde hydro-lyase (adding pyruvate and, EC 4.2.1.52
   Pyruvate + L-Aspartate4-semialdehyde -> 2 H2O + H+ + Dihydrodipicolinate  (cytosol)
   Genes: peg.240